yHMPu5000034710_Kluyveromyces_dobzhanskii (Yeast-Species-GEMs, models): Glycerolipid metabolism (part 3 of 3)
Organism: The Consensus Genome-Scale Metabolic Model of Yeast
299 reactions and 28 genes.

- H2O + phosphatidate (1-18:1, 2-16:1) => phosphate + diglyceride (1-18:1, 2-16:1) in the endoplasmic reticulum membrane. PA phosphatase (1-18:1, 2-16:1), ER membrane (EC 3.1.3.4), encoded by PAH1.
- palmitoyl-CoA + diglyceride (1-18:1, 2-16:1) => CoA + triglyceride (1-18:1, 2-16:1, 3-16:0) in the endoplasmic reticulum membrane. diacylglycerol acyltransferase (1-18:1, 2-16:1, 3-16:0), ER membrane (EC 2.3.1.20, 2.3.1.22, 2.3.1.26), encoded by ARE1 or ARE2.
- palmitoleoyl-CoA(4-) + diglyceride (1-18:1, 2-16:1) => CoA + triglyceride (1-18:1, 2-16:1, 3-16:1) in the endoplasmic reticulum membrane. diacylglycerol acyltransferase (1-18:1, 2-16:1, 3-16:1), ER membrane (EC 2.3.1.20, 2.3.1.22, 2.3.1.26), encoded by ARE1 or ARE2.
- stearoyl-CoA + diglyceride (1-18:1, 2-16:1) => CoA + triglyceride (1-18:1, 2-16:1, 3-18:0) in the endoplasmic reticulum membrane. diacylglycerol acyltransferase (1-18:1, 2-16:1, 3-18:0), ER membrane (EC 2.3.1.20, 2.3.1.22, 2.3.1.26), encoded by ARE1 or ARE2.
- oleoyl-CoA + diglyceride (1-18:1, 2-16:1) => CoA + triglyceride (1-18:1, 2-16:1, 3-18:1) in the endoplasmic reticulum membrane. diacylglycerol acyltransferase (1-18:1, 2-16:1, 3-18:1), ER membrane (EC 2.3.1.20, 2.3.1.22, 2.3.1.26), encoded by ARE1 or ARE2.
- oleoyl-CoA + 1-acyl-sn-glycerol 3-phosphate (18:1) => CoA + phosphatidate (1-18:1, 2-18:1) in the endoplasmic reticulum membrane. 1-acyl-sn-glycerol-3-phosphate acyltransferase (1-18:1, 2-18:1), ER membrane (EC 2.3.1.23, 2.3.1.51), encoded by SLC1 or ALE1.
- H2O + phosphatidate (1-18:1, 2-18:1) => phosphate + diglyceride (1-18:1, 2-18:1) in the endoplasmic reticulum membrane. PA phosphatase (1-18:1, 2-18:1), ER membrane (EC 3.1.3.4), encoded by PAH1.
- palmitoyl-CoA + diglyceride (1-18:1, 2-18:1) => CoA + triglyceride (1-18:1, 2-18:1, 3-16:0) in the endoplasmic reticulum membrane. diacylglycerol acyltransferase (1-18:1, 2-18:1, 3-16:0), ER membrane (EC 2.3.1.20, 2.3.1.22, 2.3.1.26), encoded by ARE1 or ARE2.
- palmitoleoyl-CoA(4-) + diglyceride (1-18:1, 2-18:1) => CoA + triglyceride (1-18:1, 2-18:1, 3-16:1) in the endoplasmic reticulum membrane. diacylglycerol acyltransferase (1-18:1, 2-18:1, 3-16:1), ER membrane (EC 2.3.1.20, 2.3.1.22, 2.3.1.26), encoded by ARE1 or ARE2.
- stearoyl-CoA + diglyceride (1-18:1, 2-18:1) => CoA + triglyceride (1-18:1, 2-18:1, 3-18:0) in the endoplasmic reticulum membrane. diacylglycerol acyltransferase (1-18:1, 2-18:1, 3-18:0), ER membrane (EC 2.3.1.20, 2.3.1.22, 2.3.1.26), encoded by ARE1 or ARE2.
- oleoyl-CoA + diglyceride (1-18:1, 2-18:1) => CoA + triglyceride (1-18:1, 2-18:1, 3-18:1) in the endoplasmic reticulum membrane. diacylglycerol acyltransferase (1-18:1, 2-18:1, 3-18:1), ER membrane (EC 2.3.1.20, 2.3.1.22, 2.3.1.26), encoded by ARE1 or ARE2.
- palmitoyl-CoA + dihydroxyacetone phosphate => CoA + acylglycerone phosphate (16:0) in the endoplasmic reticulum membrane. dihydroxyacetone phosphate acyltransferase (16:0), ER membrane (EC 2.3.1.15, 2.3.1.42), encoded by SCT1 or GPT2.
- palmitoleoyl-CoA(4-) + dihydroxyacetone phosphate => CoA + acylglycerone phosphate (16:1) in the endoplasmic reticulum membrane. dihydroxyacetone phosphate acyltransferase (16:1), ER membrane (EC 2.3.1.15, 2.3.1.42), encoded by SCT1 or GPT2.
- stearoyl-CoA + dihydroxyacetone phosphate => CoA + acylglycerone phosphate (18:0) in the endoplasmic reticulum membrane. dihydroxyacetone phosphate acyltransferase (18:0), ER membrane (EC 2.3.1.15, 2.3.1.42), encoded by GPT2.
- oleoyl-CoA + dihydroxyacetone phosphate => CoA + acylglycerone phosphate (18:1) in the endoplasmic reticulum membrane. dihydroxyacetone phosphate acyltransferase (18:1), ER membrane (EC 2.3.1.15, 2.3.1.42), encoded by GPT2.
- glycerol 3-phosphate + palmitoyl-CoA => CoA + 1-acyl-sn-glycerol 3-phosphate (16:0) in the lipid particle. glycerol-3-phosphate acyltransferase (16:0), lipid particle (EC 2.3.1.15, 2.3.1.42), encoded by GPT2.
- oleoyl-CoA + 1-acyl-sn-glycerol 3-phosphate (16:0) => CoA + phosphatidate (1-16:0, 2-18:1) in the lipid particle. 1-acyl-sn-glycerol-3-phosphate acyltransferase (1-16:0, 2-18:1), lipid particle (EC 2.3.1.51, 3.1.1.3), encoded by SLC1 or TGL4 or TGL5.
- glycerol 3-phosphate + palmitoleoyl-CoA(4-) => CoA + 1-acyl-sn-glycerol 3-phosphate (16:1) in the lipid particle. glycerol-3-phosphate acyltransferase (16:1), lipid particle (EC 2.3.1.15, 2.3.1.42), encoded by GPT2.
- oleoyl-CoA + 1-acyl-sn-glycerol 3-phosphate (16:1) => CoA + phosphatidate (1-16:1, 2-18:1) in the lipid particle. 1-acyl-sn-glycerol-3-phosphate acyltransferase (1-16:1, 2-18:1), lipid particle (EC 2.3.1.51, 3.1.1.3), encoded by SLC1 or TGL4 or TGL5.
- glycerol 3-phosphate + stearoyl-CoA => CoA + 1-acyl-sn-glycerol 3-phosphate (18:0) in the lipid particle. glycerol-3-phosphate acyltransferase (18:0), lipid particle (EC 2.3.1.15, 2.3.1.42), encoded by GPT2.
- oleoyl-CoA + 1-acyl-sn-glycerol 3-phosphate (18:0) => CoA + phosphatidate (1-18:0, 2-18:1) in the lipid particle. 1-acyl-sn-glycerol-3-phosphate acyltransferase (1-18:0, 2-18:1), lipid particle (EC 2.3.1.51, 3.1.1.3), encoded by SLC1 or TGL4 or TGL5.
- glycerol 3-phosphate + oleoyl-CoA => CoA + 1-acyl-sn-glycerol 3-phosphate (18:1) in the lipid particle. glycerol-3-phosphate acyltransferase (18:1), lipid particle (EC 2.3.1.15, 2.3.1.42), encoded by GPT2.
- oleoyl-CoA + 1-acyl-sn-glycerol 3-phosphate (18:1) => CoA + phosphatidate (1-18:1, 2-18:1) in the lipid particle. 1-acyl-sn-glycerol-3-phosphate acyltransferase (1-18:1, 2-18:1), lipid particle (EC 2.3.1.51, 3.1.1.3), encoded by SLC1 or TGL4 or TGL5.
- dihydroxyacetone phosphate + palmitoyl-CoA => CoA + acylglycerone phosphate (16:0) in the lipid particle. dihydroxyacetone phosphate acyltransferase (16:0), lipid particle (EC 2.3.1.15, 2.3.1.42), encoded by GPT2.
- dihydroxyacetone phosphate + palmitoleoyl-CoA(4-) => CoA + acylglycerone phosphate (16:1) in the lipid particle. dihydroxyacetone phosphate acyltransferase (16:1), lipid particle (EC 2.3.1.15, 2.3.1.42), encoded by GPT2.
- dihydroxyacetone phosphate + stearoyl-CoA => CoA + acylglycerone phosphate (18:0) in the lipid particle. dihydroxyacetone phosphate acyltransferase (18:0), lipid particle (EC 2.3.1.15, 2.3.1.42), encoded by GPT2.
- dihydroxyacetone phosphate + oleoyl-CoA => CoA + acylglycerone phosphate (18:1) in the lipid particle. dihydroxyacetone phosphate acyltransferase (18:1), lipid particle (EC 2.3.1.15, 2.3.1.42), encoded by GPT2.
- H2O + 1,2-diacylglycerol 3-diphosphate (1-16:0, 2-16:1) => phosphatidate (1-16:0, 2-16:1) + phosphate + H+ in the vacuolar membrane. DGPP phosphatase (1-16:0, 2-16:1), vacuolar membrane (EC 3.1.3.4, 3.1.3.81), encoded by DPP1.
- phosphatidate (1-16:0, 2-16:1) + H2O => phosphate + diglyceride (1-16:0, 2-16:1) in the vacuolar membrane. PA phosphatase (1-16:0, 2-16:1), vacuolar membrane (EC 3.1.3.4, 3.1.3.81), encoded by DPP1.
- H2O + 1,2-diacylglycerol 3-diphosphate (1-16:1, 2-16:1) => phosphate + phosphatidate (1-16:1, 2-16:1) + H+ in the vacuolar membrane. DGPP phosphatase (1-16:1, 2-16:1), vacuolar membrane (EC 3.1.3.4, 3.1.3.81), encoded by DPP1.
- H2O + phosphatidate (1-16:1, 2-16:1) => phosphate + diglyceride (1-16:1, 2-16:1) in the vacuolar membrane. PA phosphatase (1-16:1, 2-16:1), vacuolar membrane (EC 3.1.3.4, 3.1.3.81), encoded by DPP1.
- H2O + 1,2-diacylglycerol 3-diphosphate (1-18:0, 2-16:1) => phosphate + phosphatidate (1-18:0, 2-16:1) + H+ in the vacuolar membrane. DGPP phosphatase (1-18:0, 2-16:1), vacuolar membrane (EC 3.1.3.4, 3.1.3.81), encoded by DPP1.
- H2O + phosphatidate (1-18:0, 2-16:1) => phosphate + diglyceride (1-18:0, 2-16:1) in the vacuolar membrane. PA phosphatase (1-18:0, 2-16:1), vacuolar membrane (EC 3.1.3.4, 3.1.3.81), encoded by DPP1.
- H2O + 1,2-diacylglycerol 3-diphosphate (1-18:1, 2-16:1) => phosphate + phosphatidate (1-18:1, 2-16:1) + H+ in the vacuolar membrane. DGPP phosphatase (1-18:1, 2-16:1), vacuolar membrane (EC 3.1.3.4, 3.1.3.81), encoded by DPP1.
- H2O + phosphatidate (1-18:1, 2-16:1) => phosphate + diglyceride (1-18:1, 2-16:1) in the vacuolar membrane. PA phosphatase (1-18:1, 2-16:1), vacuolar membrane (EC 3.1.3.4, 3.1.3.81), encoded by DPP1.
- H2O + 1,2-diacylglycerol 3-diphosphate (1-16:0, 2-18:1) => phosphate + phosphatidate (1-16:0, 2-18:1) + H+ in the vacuolar membrane. DGPP phosphatase (1-16:0, 2-18:1), vacuolar membrane (EC 3.1.3.4, 3.1.3.81), encoded by DPP1.
- H2O + phosphatidate (1-16:0, 2-18:1) => phosphate + diglyceride (1-16:0, 2-18:1) in the vacuolar membrane. PA phosphatase (1-16:0, 2-18:1), vacuolar membrane (EC 3.1.3.4, 3.1.3.81), encoded by DPP1.
- H2O + 1,2-diacylglycerol 3-diphosphate (1-16:1, 2-18:1) => phosphate + phosphatidate (1-16:1, 2-18:1) + H+ in the vacuolar membrane. DGPP phosphatase (1-16:1, 2-18:1), vacuolar membrane (EC 3.1.3.4, 3.1.3.81), encoded by DPP1.
- H2O + phosphatidate (1-16:1, 2-18:1) => phosphate + diglyceride (1-16:1, 2-18:1) in the vacuolar membrane. PA phosphatase (1-16:1, 2-18:1), vacuolar membrane (EC 3.1.3.4, 3.1.3.81), encoded by DPP1.
- H2O + 1,2-diacylglycerol 3-diphosphate (1-18:0, 2-18:1) => phosphate + phosphatidate (1-18:0, 2-18:1) + H+ in the vacuolar membrane. DGPP phosphatase (1-18:0, 2-18:1), vacuolar membrane (EC 3.1.3.4, 3.1.3.81), encoded by DPP1.
- H2O + phosphatidate (1-18:0, 2-18:1) => phosphate + diglyceride (1-18:0, 2-18:1) in the vacuolar membrane. PA phosphatase (1-18:0, 2-18:1), vacuolar membrane (EC 3.1.3.4, 3.1.3.81), encoded by DPP1.
- H2O + 1,2-diacylglycerol 3-diphosphate (1-18:1, 2-18:1) => phosphate + phosphatidate (1-18:1, 2-18:1) + H+ in the vacuolar membrane. DGPP phosphatase (1-18:1, 2-18:1), vacuolar membrane (EC 3.1.3.4, 3.1.3.81), encoded by DPP1.
- H2O + phosphatidate (1-18:1, 2-18:1) => phosphate + diglyceride (1-18:1, 2-18:1) in the vacuolar membrane. PA phosphatase (1-18:1, 2-18:1), vacuolar membrane (EC 3.1.3.4, 3.1.3.81), encoded by DPP1.
- H2O + 1-acyl-sn-glycerol 3-phosphate (16:0) => phosphate + 1-monoglyceride (16:0) in the vacuolar membrane. lysoPA phosphatase (16:0), vacuolar membrane (EC 3.1.3.4, 3.1.3.81), encoded by DPP1.
- H2O + 1-acyl-sn-glycerol 3-phosphate (16:1) => phosphate + 1-monoglyceride (16:1) in the vacuolar membrane. lysoPA phosphatase (16:1), vacuolar membrane (EC 3.1.3.4, 3.1.3.81), encoded by DPP1.
- H2O + 1-acyl-sn-glycerol 3-phosphate (18:0) => phosphate + 1-monoglyceride (18:0) in the vacuolar membrane. lysoPA phosphatase (18:0), vacuolar membrane (EC 3.1.3.4, 3.1.3.81), encoded by DPP1.
- H2O + 1-acyl-sn-glycerol 3-phosphate (18:1) => phosphate + 1-monoglyceride (18:1) in the vacuolar membrane. lysoPA phosphatase (18:1), vacuolar membrane (EC 3.1.3.4, 3.1.3.81), encoded by DPP1.
- triglyceride (1-16:0, 2-16:1, 3-16:0) + H2O => H+ + palmitate + diglyceride (1-16:0, 2-16:1) in the lipid particle. TAG lipase (1-16:0, 2-16:1, 3-16:0), lipid particle (EC 3.1.1.-, 3.1.1.3), encoded by LDH1 or TGL4 or TGL3 or TGL5 or ATG15.
- diglyceride (1-16:0, 2-16:1) + H2O => H+ + palmitoleate + 1-monoglyceride (16:0) in the lipid particle. DAG lipase (1-16:0, 2-16:1), lipid particle (EC 3.1.1.3), encoded by TGL3.
- H2O + 1-monoglyceride (16:0) => H+ + palmitate + glycerol in the lipid particle. MAG lipase (1-16:0), lipid particle (EC 3.1.1.23), encoded by YJU3.
- triglyceride (1-16:0, 2-16:1, 3-16:1) + H2O => H+ + palmitoleate + diglyceride (1-16:0, 2-16:1) in the lipid particle. TAG lipase (1-16:0, 2-16:1, 3-16:1), lipid particle (EC 3.1.1.-, 3.1.1.3), encoded by LDH1 or TGL4 or TGL3 or TGL5.
- triglyceride (1-16:0, 2-16:1, 3-18:0) + H2O => H+ + stearate + diglyceride (1-16:0, 2-16:1) in the lipid particle. TAG lipase (1-16:0, 2-16:1, 3-18:0), lipid particle (EC 3.1.1.-, 3.1.1.3), encoded by LDH1 or TGL4 or TGL3 or TGL5.
- triglyceride (1-16:0, 2-16:1, 3-18:1) + H2O => H+ + oleate + diglyceride (1-16:0, 2-16:1) in the lipid particle. TAG lipase (1-16:0, 2-16:1, 3-18:1), lipid particle (EC 3.1.1.-, 3.1.1.3), encoded by LDH1 or TGL4 or TGL3 or TGL5.
- triglyceride (1-16:1, 2-16:1, 3-16:0) + H2O => H+ + palmitate + diglyceride (1-16:1, 2-16:1) in the lipid particle. TAG lipase (1-16:1, 2-16:1, 3-16:0), lipid particle (EC 3.1.1.-, 3.1.1.3), encoded by LDH1 or TGL4 or TGL3 or TGL5.
- diglyceride (1-16:1, 2-16:1) + H2O => H+ + palmitoleate + 1-monoglyceride (16:1) in the lipid particle. DAG lipase (1-16:1, 2-16:1), lipid particle (EC 3.1.1.3), encoded by ATG15 or TGL3.
- H2O + 1-monoglyceride (16:1) => H+ + palmitoleate + glycerol in the lipid particle. MAG lipase (1-16:1), lipid particle (EC 3.1.1.23), encoded by YJU3.
- triglyceride (1-16:1, 2-16:1, 3-16:1) + H2O => H+ + palmitoleate + diglyceride (1-16:1, 2-16:1) in the lipid particle. TAG lipase (1-16:1, 2-16:1, 3-16:1), lipid particle (EC 3.1.1.-, 3.1.1.3), encoded by LDH1 or TGL4 or TGL3 or TGL5.
- triglyceride (1-16:1, 2-16:1, 3-18:0) + H2O => H+ + stearate + diglyceride (1-16:1, 2-16:1) in the lipid particle. TAG lipase (1-16:1, 2-16:1, 3-18:0), lipid particle (EC 3.1.1.-, 3.1.1.3), encoded by LDH1 or TGL4 or TGL3 or TGL5.
- triglyceride (1-16:1, 2-16:1, 3-18:1) + H2O => H+ + oleate + diglyceride (1-16:1, 2-16:1) in the lipid particle. TAG lipase (1-16:1, 2-16:1, 3-18:1), lipid particle (EC 3.1.1.-, 3.1.1.3), encoded by LDH1 or TGL4 or TGL3 or TGL5.
- triglyceride (1-18:0, 2-16:1, 3-16:0) + H2O => H+ + palmitate + diglyceride (1-18:0, 2-16:1) in the lipid particle. TAG lipase (1-18:0, 2-16:1, 3-16:0), lipid particle (EC 3.1.1.-, 3.1.1.3), encoded by LDH1 or TGL4 or TGL3 or TGL5.
- diglyceride (1-18:0, 2-16:1) + H2O => H+ + palmitoleate + 1-monoglyceride (18:0) in the lipid particle. DAG lipase (1-18:0, 2-16:1), lipid particle (EC 3.1.1.3), encoded by TGL3.
- H2O + 1-monoglyceride (18:0) => H+ + stearate + glycerol in the lipid particle. MAG lipase (1-18:0), lipid particle (EC 3.1.1.23), encoded by YJU3.
- triglyceride (1-18:0, 2-16:1, 3-16:1) + H2O => H+ + palmitoleate + diglyceride (1-18:0, 2-16:1) in the lipid particle. TAG lipase (1-18:0, 2-16:1, 3-16:1), lipid particle (EC 3.1.1.-, 3.1.1.3), encoded by LDH1 or TGL4 or TGL3 or TGL5.
- triglyceride (1-18:0, 2-16:1, 3-18:0) + H2O => H+ + stearate + diglyceride (1-18:0, 2-16:1) in the lipid particle. TAG lipase (1-18:0, 2-16:1, 3-18:0), lipid particle (EC 3.1.1.-, 3.1.1.3), encoded by LDH1 or TGL4 or TGL3 or TGL5.
- triglyceride (1-18:0, 2-16:1, 3-18:1) + H2O => H+ + oleate + diglyceride (1-18:0, 2-16:1) in the lipid particle. TAG lipase (1-18:0, 2-16:1, 3-18:1), lipid particle (EC 3.1.1.-, 3.1.1.3), encoded by LDH1 or TGL4 or TGL3 or TGL5.
- triglyceride (1-18:1, 2-16:1, 3-16:0) + H2O => H+ + palmitate + diglyceride (1-18:1, 2-16:1) in the lipid particle. TAG lipase (1-18:1, 2-16:1, 3-16:0), lipid particle (EC 3.1.1.-, 3.1.1.3), encoded by LDH1 or TGL4 or TGL3 or TGL5.
- diglyceride (1-18:1, 2-16:1) + H2O => H+ + palmitoleate + 1-monoglyceride (18:1) in the lipid particle. DAG lipase (1-18:1, 2-16:1), lipid particle (EC 3.1.1.3), encoded by TGL3.
- H2O + 1-monoglyceride (18:1) => H+ + oleate + glycerol in the lipid particle. MAG lipase (1-18:1), lipid particle (EC 3.1.1.23), encoded by YJU3.
- triglyceride (1-18:1, 2-16:1, 3-16:1) + H2O => H+ + palmitoleate + diglyceride (1-18:1, 2-16:1) in the lipid particle. TAG lipase (1-18:1, 2-16:1, 3-16:1), lipid particle (EC 3.1.1.-, 3.1.1.3), encoded by LDH1 or TGL4 or TGL3 or TGL5.
- triglyceride (1-18:1, 2-16:1, 3-18:0) + H2O => H+ + stearate + diglyceride (1-18:1, 2-16:1) in the lipid particle. TAG lipase (1-18:1, 2-16:1, 3-18:0), lipid particle (EC 3.1.1.-, 3.1.1.3), encoded by LDH1 or TGL4 or TGL3 or TGL5.
- triglyceride (1-18:1, 2-16:1, 3-18:1) + H2O => H+ + oleate + diglyceride (1-18:1, 2-16:1) in the lipid particle. TAG lipase (1-18:1, 2-16:1, 3-18:1), lipid particle (EC 3.1.1.-, 3.1.1.3), encoded by LDH1 or TGL4 or TGL3 or TGL5.
- triglyceride (1-16:0, 2-18:1, 3-16:0) + H2O => H+ + palmitate + diglyceride (1-16:0, 2-18:1) in the lipid particle. TAG lipase (1-16:0, 2-18:1, 3-16:0), lipid particle (EC 3.1.1.-, 3.1.1.3), encoded by LDH1 or TGL4 or TGL3 or TGL5.
- diglyceride (1-16:0, 2-18:1) + H2O => H+ + oleate + 1-monoglyceride (16:0) in the lipid particle. DAG lipase (1-16:0, 2-18:1), lipid particle (EC 3.1.1.3), encoded by TGL3.
- triglyceride (1-16:0, 2-18:1, 3-16:1) + H2O => H+ + palmitoleate + diglyceride (1-16:0, 2-18:1) in the lipid particle. TAG lipase (1-16:0, 2-18:1, 3-16:1), lipid particle (EC 3.1.1.-, 3.1.1.3), encoded by LDH1 or TGL4 or TGL3 or TGL5.
- triglyceride (1-16:0, 2-18:1, 3-18:0) + H2O => H+ + stearate + diglyceride (1-16:0, 2-18:1) in the lipid particle. TAG lipase (1-16:0, 2-18:1, 3-18:0), lipid particle (EC 3.1.1.-, 3.1.1.3), encoded by LDH1 or TGL4 or TGL3 or TGL5.
- triglyceride (1-16:0, 2-18:1, 3-18:1) + H2O => H+ + oleate + diglyceride (1-16:0, 2-18:1) in the lipid particle. TAG lipase (1-16:0, 2-18:1, 3-18:1), lipid particle (EC 3.1.1.-, 3.1.1.3), encoded by LDH1 or TGL4 or TGL3 or TGL5.
- triglyceride (1-16:1, 2-18:1, 3-16:0) + H2O => H+ + palmitate + diglyceride (1-16:1, 2-18:1) in the lipid particle. TAG lipase (1-16:1, 2-18:1, 3-16:0), lipid particle (EC 3.1.1.-, 3.1.1.3), encoded by LDH1 or TGL4 or TGL3 or TGL5.
- diglyceride (1-16:1, 2-18:1) + H2O => H+ + oleate + 1-monoglyceride (16:1) in the lipid particle. DAG lipase (1-16:1, 2-18:1), lipid particle (EC 3.1.1.3), encoded by TGL3.
- triglyceride (1-16:1, 2-18:1, 3-16:1) + H2O => H+ + palmitoleate + diglyceride (1-16:1, 2-18:1) in the lipid particle. TAG lipase (1-16:1, 2-18:1, 3-16:1), lipid particle (EC 3.1.1.-, 3.1.1.3), encoded by LDH1 or TGL4 or TGL3 or TGL5.
- triglyceride (1-16:1, 2-18:1, 3-18:0) + H2O => H+ + stearate + diglyceride (1-16:1, 2-18:1) in the lipid particle. TAG lipase (1-16:1, 2-18:1, 3-18:0), lipid particle (EC 3.1.1.-, 3.1.1.3), encoded by LDH1 or TGL4 or TGL3 or TGL5.
- triglyceride (1-16:1, 2-18:1, 3-18:1) + H2O => H+ + oleate + diglyceride (1-16:1, 2-18:1) in the lipid particle. TAG lipase (1-16:1, 2-18:1, 3-18:1), lipid particle (EC 3.1.1.-, 3.1.1.3), encoded by LDH1 or TGL4 or TGL3 or TGL5.
- triglyceride (1-18:0, 2-18:1, 3-16:0) + H2O => H+ + palmitate + diglyceride (1-18:0, 2-18:1) in the lipid particle. TAG lipase (1-18:0, 2-18:1, 3-16:0), lipid particle (EC 3.1.1.-, 3.1.1.3), encoded by LDH1 or TGL4 or TGL3 or TGL5.
- diglyceride (1-18:0, 2-18:1) + H2O => H+ + oleate + 1-monoglyceride (18:0) in the lipid particle. DAG lipase (1-18:0, 2-18:1), lipid particle (EC 3.1.1.3), encoded by TGL3.
- triglyceride (1-18:0, 2-18:1, 3-16:1) + H2O => H+ + palmitoleate + diglyceride (1-18:0, 2-18:1) in the lipid particle. TAG lipase (1-18:0, 2-18:1, 3-16:1), lipid particle (EC 3.1.1.-, 3.1.1.3), encoded by LDH1 or TGL4 or TGL3 or TGL5.
- triglyceride (1-18:0, 2-18:1, 3-18:0) + H2O => H+ + stearate + diglyceride (1-18:0, 2-18:1) in the lipid particle. TAG lipase (1-18:0, 2-18:1, 3-18:0), lipid particle (EC 3.1.1.-, 3.1.1.3), encoded by LDH1 or TGL4 or TGL3 or TGL5.
- triglyceride (1-18:0, 2-18:1, 3-18:1) + H2O => H+ + oleate + diglyceride (1-18:0, 2-18:1) in the lipid particle. TAG lipase (1-18:0, 2-18:1, 3-18:1), lipid particle (EC 3.1.1.-, 3.1.1.3), encoded by LDH1 or TGL4 or TGL3 or TGL5.
- triglyceride (1-18:1, 2-18:1, 3-16:0) + H2O => H+ + palmitate + diglyceride (1-18:1, 2-18:1) in the lipid particle. TAG lipase (1-18:1, 2-18:1, 3-16:0), lipid particle (EC 3.1.1.-, 3.1.1.3), encoded by LDH1 or TGL4 or TGL3 or TGL5.
- diglyceride (1-18:1, 2-18:1) + H2O => H+ + oleate + 1-monoglyceride (18:1) in the lipid particle. DAG lipase (1-18:1, 2-18:1), lipid particle (EC 3.1.1.3), encoded by TGL3.
- triglyceride (1-18:1, 2-18:1, 3-16:1) + H2O => H+ + palmitoleate + diglyceride (1-18:1, 2-18:1) in the lipid particle. TAG lipase (1-18:1, 2-18:1, 3-16:1), lipid particle (EC 3.1.1.-, 3.1.1.3), encoded by LDH1 or TGL4 or TGL3 or TGL5.
- triglyceride (1-18:1, 2-18:1, 3-18:0) + H2O => H+ + stearate + diglyceride (1-18:1, 2-18:1) in the lipid particle. TAG lipase (1-18:1, 2-18:1, 3-18:0), lipid particle (EC 3.1.1.-, 3.1.1.3), encoded by LDH1 or TGL4 or TGL3 or TGL5.
- triglyceride (1-18:1, 2-18:1, 3-18:1) + H2O => H+ + oleate + diglyceride (1-18:1, 2-18:1) in the lipid particle. TAG lipase (1-18:1, 2-18:1, 3-18:1), lipid particle (EC 3.1.1.-, 3.1.1.3), encoded by LDH1 or TGL4 or TGL3 or TGL5.
- H2O + diglyceride (1-16:0, 2-18:1) => H+ + 1-monoglyceride (16:0) + oleate in the mitochondrion. DAG lipase (1-16:0, 2-18:1), mitochondrion (EC 3.1.1.3), encoded by TGL2.
- H2O + diglyceride (1-16:1, 2-18:1) => H+ + oleate + 1-monoglyceride (16:1) in the mitochondrion. DAG lipase (1-16:1, 2-18:1), mitochondrion (EC 3.1.1.3), encoded by TGL2.
- H2O + diglyceride (1-18:0, 2-18:1) => H+ + oleate + 1-monoglyceride (18:0) in the mitochondrion. DAG lipase (1-18:0, 2-18:1), mitochondrion (EC 3.1.1.3), encoded by TGL2.
- H2O + diglyceride (1-18:1, 2-18:1) => H+ + oleate + 1-monoglyceride (18:1) in the mitochondrion. DAG lipase (1-18:1, 2-18:1), mitochondrion (EC 3.1.1.3), encoded by TGL2.
- H2O + phosphatidylcholine (1-16:0, 2-16:1) => H+ + palmitoleate + 1-acylglycerophosphocholine (16:0) in the lipid particle. PC phospholipase A2 (1-16:0, 2-16:1), lipid particle (EC 3.1.1.3), encoded by TGL4.
- H2O + phosphatidylcholine (1-16:1, 2-16:1) => H+ + palmitoleate + 1-acylglycerophosphocholine (16:1) in the lipid particle. PC phospholipase A2 (1-16:1, 2-16:1), lipid particle (EC 3.1.1.3), encoded by TGL4.
- H2O + phosphatidylcholine (1-18:0, 2-16:1) => H+ + palmitoleate + 1-acylglycerophosphocholine (18:0) in the lipid particle. PC phospholipase A2 (1-18:0, 2-16:1), lipid particle (EC 3.1.1.3), encoded by TGL4.
- H2O + phosphatidylcholine (1-18:1, 2-16:1) => H+ + palmitoleate + 1-acylglycerophosphocholine (18:1) in the lipid particle. PC phospholipase A2 (1-18:1, 2-16:1), lipid particle (EC 3.1.1.3), encoded by TGL4.
- H2O + phosphatidylcholine (1-16:0, 2-18:1) => H+ + oleate + 1-acylglycerophosphocholine (16:0) in the lipid particle. PC phospholipase A2 (1-16:0, 2-18:1), lipid particle (EC 3.1.1.3), encoded by TGL4.
- H2O + phosphatidylcholine (1-16:1, 2-18:1) => H+ + oleate + 1-acylglycerophosphocholine (16:1) in the lipid particle. PC phospholipase A2 (1-16:1, 2-18:1), lipid particle (EC 3.1.1.3), encoded by TGL4.
- H2O + phosphatidylcholine (1-18:0, 2-18:1) => H+ + oleate + 1-acylglycerophosphocholine (18:0) in the lipid particle. PC phospholipase A2 (1-18:0, 2-18:1), lipid particle (EC 3.1.1.3), encoded by TGL4.
- H2O + phosphatidylcholine (1-18:1, 2-18:1) => H+ + oleate + 1-acylglycerophosphocholine (18:1) in the lipid particle. PC phospholipase A2 (1-18:1, 2-18:1), lipid particle (EC 3.1.1.3), encoded by TGL4.
- H2O + phosphatidylethanolamine (1-16:0, 2-16:1) => H+ + palmitoleate + 1-acylglycerophosphoethanolamine (16:0) in the lipid particle. PE phospholipase A2 (1-16:0, 2-16:1), lipid particle (EC 3.1.1.3), encoded by TGL4.
- oleoyl-CoA + 1-acylglycerophosphoethanolamine (16:0) => CoA + phosphatidylethanolamine (1-16:0, 2-18:1) in the lipid particle. lysoPE (1-16:0) oleoyl-CoA acyltransferase, lipid particle (EC 3.1.1.3), encoded by TGL3.
- H2O + phosphatidylethanolamine (1-16:0, 2-18:1) => H+ + oleate + 1-acylglycerophosphoethanolamine (16:0) in the lipid particle. PE phospholipase A2 (1-16:0, 2-18:1), lipid particle (EC 3.1.1.3), encoded by TGL4.
- H2O + phosphatidylethanolamine (1-16:1, 2-16:1) => H+ + palmitoleate + 1-acylglycerophosphoethanolamine (16:1) in the lipid particle. PE phospholipase A2 (1-16:1, 2-16:1), lipid particle (EC 3.1.1.3), encoded by TGL4.
- oleoyl-CoA + 1-acylglycerophosphoethanolamine (16:1) => CoA + phosphatidylethanolamine (1-16:1, 2-18:1) in the lipid particle. lysoPE (1-16:1) oleoyl-CoA acyltransferase, lipid particle (EC 3.1.1.3), encoded by TGL3.
- H2O + phosphatidylethanolamine (1-16:1, 2-18:1) => H+ + oleate + 1-acylglycerophosphoethanolamine (16:1) in the lipid particle. PE phospholipase A2 (1-16:1, 2-18:1), lipid particle (EC 3.1.1.3), encoded by TGL4.
- H2O + phosphatidylethanolamine (1-18:0, 2-16:1) => H+ + palmitoleate + 1-acylglycerophosphoethanolamine (18:0) in the lipid particle. PE phospholipase A2 (1-18:0, 2-16:1), lipid particle (EC 3.1.1.3), encoded by TGL4.
- oleoyl-CoA + 1-acylglycerophosphoethanolamine (18:0) => CoA + phosphatidylethanolamine (1-18:0, 2-18:1) in the lipid particle. lysoPE (1-18:0) oleoyl-CoA acyltransferase, lipid particle (EC 3.1.1.3), encoded by TGL3.
- H2O + phosphatidylethanolamine (1-18:0, 2-18:1) => H+ + oleate + 1-acylglycerophosphoethanolamine (18:0) in the lipid particle. PE phospholipase A2 (1-18:0, 2-18:1), lipid particle (EC 3.1.1.3), encoded by TGL4.
- H2O + phosphatidylethanolamine (1-18:1, 2-16:1) => H+ + palmitoleate + 1-acylglycerophosphoethanolamine (18:1) in the lipid particle. PE phospholipase A2 (1-18:1, 2-16:1), lipid particle (EC 3.1.1.3), encoded by TGL4.
- oleoyl-CoA + 1-acylglycerophosphoethanolamine (18:1) => CoA + phosphatidylethanolamine (1-18:1, 2-18:1) in the lipid particle. lysoPE (1-18:1) oleoyl-CoA acyltransferase, lipid particle (EC 3.1.1.3), encoded by TGL3.
- H2O + phosphatidylethanolamine (1-18:1, 2-18:1) => H+ + oleate + 1-acylglycerophosphoethanolamine (18:1) in the lipid particle. PE phospholipase A2 (1-18:1, 2-18:1), lipid particle (EC 3.1.1.3), encoded by TGL4.
- ATP + glycerol => ADP + glycerol 3-phosphate + H+ in the cytoplasm. glycerol kinase (EC 2.7.1.30), encoded by GUT1.
- glycerol 3-phosphate + H2O => glycerol + phosphate in the cytoplasm. glycerol-3-phosphatase (EC 3.1.3.21), encoded by GPP2 or GPP1.